A KEGG organism pathway
Organism: Cycloclasticus zancles (Prokaryotes > Bacteria > other Gammaproteobacteria > Cycloclasticus)
Projected from a reference pathway through KEGG orthologs, so not all of it need apply to this organism.

[Reaction sequence 1]
1. Pyruvate => (S)-2-Acetolactate. (S)-2-Acetolactate + CO2 <=> 2 Pyruvate (R00226, EC 2.2.1.6). Catalysed by acetolactate synthase I/II/III large subunit: ilvB (CYCME_1042), ilvB2 (CYCME_2484); acetolactate synthase I/III small subunit: ilvN (CYCME_2483).
2. (S)-2-Acetolactate <=> 3-Hydroxy-3-methyl-2-oxobutanoic acid (R05071, EC 1.1.1.86). Catalysed by ketol-acid reductoisomerase: ilvC (CYCME_2482).
3. 3-Hydroxy-3-methyl-2-oxobutanoic acid => (R)-2,3-Dihydroxy-3-methylbutanoate. (R)-2,3-Dihydroxy-3-methylbutanoate + NADP+ <=> 3-Hydroxy-3-methyl-2-oxobutanoic acid + NADPH + H+ (R04440, EC 1.1.1.86). Catalysed by ketol-acid reductoisomerase: ilvC.
Alternative to steps 2-3: (S)-2-Acetolactate => (R)-2,3-Dihydroxy-3-methylbutanoate. (R)-2,3-Dihydroxy-3-methylbutanoate + NADP+ <=> (S)-2-Acetolactate + NADPH + H+ (R04439, EC 1.1.1.86). Catalysed by ketol-acid reductoisomerase: ilvC.
4. (R)-2,3-Dihydroxy-3-methylbutanoate => 3-Methyl-2-oxobutanoic acid. (R)-2,3-Dihydroxy-3-methylbutanoate <=> 3-Methyl-2-oxobutanoic acid + H2O (R04441, EC 4.2.1.9). Catalysed by dihydroxy-acid dehydratase: ilvD (CYCME_2387).
5. 3-Methyl-2-oxobutanoic acid <=> L-Valine. L-Valine + 2-Oxoglutarate <=> 3-Methyl-2-oxobutanoic acid + L-Glutamate (R01214, EC 2.6.1.42). Catalysed by branched-chain amino acid aminotransferase: ilvE (CYCME_0676).
6. New starting compound: 2-Oxobutanoate => (S)-2-Aceto-2-hydroxybutanoate. Pyruvate + 2-Oxobutanoate <=> (S)-2-Aceto-2-hydroxybutanoate + CO2 (R08648, EC 2.2.1.6). Catalysed by acetolactate synthase I/II/III large subunit: ilvB, ilvB2; acetolactate synthase I/III small subunit: ilvN.
7. (S)-2-Aceto-2-hydroxybutanoate <=> (R)-3-Hydroxy-3-methyl-2-oxopentanoate (R05069, EC 1.1.1.86). Catalysed by ketol-acid reductoisomerase: ilvC.
8. (R)-3-Hydroxy-3-methyl-2-oxopentanoate => (R)-2,3-Dihydroxy-3-methylpentanoate. (R)-2,3-Dihydroxy-3-methylpentanoate + NADP+ <=> (R)-3-Hydroxy-3-methyl-2-oxopentanoate + NADPH + H+ (R05068, EC 1.1.1.86). Catalysed by ketol-acid reductoisomerase: ilvC.
9. (R)-2,3-Dihydroxy-3-methylpentanoate => (S)-3-Methyl-2-oxopentanoic acid. (R)-2,3-Dihydroxy-3-methylpentanoate <=> (S)-3-Methyl-2-oxopentanoic acid + H2O (R05070, EC 4.2.1.9). Catalysed by dihydroxy-acid dehydratase: ilvD.
10. (S)-3-Methyl-2-oxopentanoic acid <=> L-Isoleucine. L-Isoleucine + 2-Oxoglutarate <=> (S)-3-Methyl-2-oxopentanoic acid + L-Glutamate (R02199, EC 2.6.1.42). Catalysed by branched-chain amino acid aminotransferase: ilvE.

[Reaction sequence 2]
1. L-Aspartate => 4-Phospho-L-aspartate. ATP + L-Aspartate <=> ADP + 4-Phospho-L-aspartate (R00480, EC 2.7.2.4). Catalysed by aspartate kinase: lysC (CYCME_1713), lysC2 (CYCME_1718).
2. 4-Phospho-L-aspartate => L-Aspartate 4-semialdehyde. L-Aspartate 4-semialdehyde + Orthophosphate + NADP+ <=> 4-Phospho-L-aspartate + NADPH + H+ (R02291, EC 1.2.1.11). Catalysed by aspartate-semialdehyde dehydrogenase: asd (CYCME_1072).
3. L-Aspartate 4-semialdehyde => (2S,4S)-4-Hydroxy-2,3,4,5-tetrahydrodipicolinate. L-Aspartate 4-semialdehyde + Pyruvate <=> (2S,4S)-4-Hydroxy-2,3,4,5-tetrahydrodipicolinate + H2O (R10147, EC 4.3.3.7). Catalysed by 4-hydroxy-tetrahydrodipicolinate synthase: dapA (CYCME_1925), dapA2 (CYCME_2208).
4. (2S,4S)-4-Hydroxy-2,3,4,5-tetrahydrodipicolinate => 2,3,4,5-Tetrahydrodipicolinate. 2,3,4,5-Tetrahydrodipicolinate + NAD+ + H2O <=> (2S,4S)-4-Hydroxy-2,3,4,5-tetrahydrodipicolinate + NADH + H+ (R04198, EC 1.17.1.8). Catalysed by 4-hydroxy-tetrahydrodipicolinate reductase: dapB (CYCME_1006). Alternatively: 2,3,4,5-Tetrahydrodipicolinate + NADP+ + H2O <=> (2S,4S)-4-Hydroxy-2,3,4,5-tetrahydrodipicolinate + NADPH + H+ (R04199, EC 1.17.1.8). Catalysed by 4-hydroxy-tetrahydrodipicolinate reductase: dapB.
5. 2,3,4,5-Tetrahydrodipicolinate => N-Succinyl-2-L-amino-6-oxoheptanedioate. Succinyl-CoA + 2,3,4,5-Tetrahydrodipicolinate + H2O <=> CoA + N-Succinyl-2-L-amino-6-oxoheptanedioate (R04365, EC 2.3.1.117). Catalysed by 2,3,4,5-tetrahydropyridine-2,6-dicarboxylate N-succinyltransferase: dapD (CYCME_1083).
6. N-Succinyl-2-L-amino-6-oxoheptanedioate => N-Succinyl-LL-2,6-diaminoheptanedioate. N-Succinyl-LL-2,6-diaminoheptanedioate + 2-Oxoglutarate <=> N-Succinyl-2-L-amino-6-oxoheptanedioate + L-Glutamate (R04475, EC 2.6.1.17). Catalysed by acetylornithine/N-succinyldiaminopimelate aminotransferase: argD (CYCME_2384); N-succinyldiaminopimelate aminotransferase: dapC (CYCME_1084).
7. N-Succinyl-LL-2,6-diaminoheptanedioate => LL-2,6-Diaminoheptanedioate. N-Succinyl-LL-2,6-diaminoheptanedioate + H2O <=> Succinate + LL-2,6-Diaminoheptanedioate (R02734, EC 3.5.1.18). Catalysed by succinyl-diaminopimelate desuccinylase: dapE (CYCME_1081).
8. LL-2,6-Diaminoheptanedioate <=> meso-2,6-Diaminoheptanedioate (R02735, EC 5.1.1.7). Catalysed by diaminopimelate epimerase: CYCME_0355.
9. meso-2,6-Diaminoheptanedioate => L-Lysine. meso-2,6-Diaminoheptanedioate <=> L-Lysine + CO2 (R00451, EC 4.1.1.20). Catalysed by diaminopimelate decarboxylase: CYCME_0354.

[Reaction sequence 3]
1. Phosphoenolpyruvate + D-Erythrose 4-phosphate => 2-Dehydro-3-deoxy-D-arabino-heptonate 7-phosphate. Phosphoenolpyruvate + D-Erythrose 4-phosphate + H2O <=> 2-Dehydro-3-deoxy-D-arabino-heptonate 7-phosphate + Orthophosphate (R01826, EC 2.5.1.54). Catalysed by 3-deoxy-7-phosphoheptulonate synthase: CYCME_0081.
2. 2-Dehydro-3-deoxy-D-arabino-heptonate 7-phosphate => 3-Dehydroquinate. 2-Dehydro-3-deoxy-D-arabino-heptonate 7-phosphate <=> 3-Dehydroquinate + Orthophosphate (R03083, EC 4.2.3.4). Catalysed by 3-dehydroquinate synthase: CYCME_0061.
3. 3-Dehydroquinate => 3-Dehydroshikimate. 3-Dehydroquinate <=> 3-Dehydroshikimate + H2O (R03084, EC 4.2.1.10). Catalysed by 3-dehydroquinate dehydratase II: aroQ (CYCME_0602).
4. 3-Dehydroshikimate => Shikimate. Shikimate + NADP+ <=> 3-Dehydroshikimate + NADPH + H+ (R02413, EC 1.1.1.25). Catalysed by shikimate dehydrogenase: CYCME_0330.
5. Shikimate => Shikimate 3-phosphate. ATP + Shikimate <=> ADP + Shikimate 3-phosphate (R02412, EC 2.7.1.71). Catalysed by shikimate kinase: aroK (CYCME_0060).
6. Shikimate 3-phosphate => 5-O-(1-Carboxyvinyl)-3-phosphoshikimate. Phosphoenolpyruvate + Shikimate 3-phosphate <=> Orthophosphate + 5-O-(1-Carboxyvinyl)-3-phosphoshikimate (R03460, EC 2.5.1.19). Catalysed by 3-phosphoshikimate 1-carboxyvinyltransferase: aroA (CYCME_1908).
7. 5-O-(1-Carboxyvinyl)-3-phosphoshikimate => Chorismate. 5-O-(1-Carboxyvinyl)-3-phosphoshikimate <=> Chorismate + Orthophosphate (R01714, EC 4.2.3.5). Catalysed by chorismate synthase: aroC (CYCME_0937).

[Reaction sequence 4 (genes listed for only part of it)]
1. 5-Phospho-alpha-D-ribose 1-diphosphate => 1-(5-Phospho-D-ribosyl)-ATP. 1-(5-Phospho-D-ribosyl)-ATP + Diphosphate <=> ATP + 5-Phospho-alpha-D-ribose 1-diphosphate (R01071, EC 2.4.2.17). Catalysed by ATP phosphoribosyltransferase: hisG (CYCME_0826); ATP phosphoribosyltransferase regulatory subunit: CYCME_0912.
2. 1-(5-Phospho-D-ribosyl)-ATP => Phosphoribosyl-AMP. 1-(5-Phospho-D-ribosyl)-ATP + H2O <=> Phosphoribosyl-AMP + Diphosphate (R04035, EC 3.6.1.31). Catalysed by phosphoribosyl-ATP pyrophosphohydrolase: CYCME_0302.
3. Phosphoribosyl-AMP => 5-(5-Phospho-D-ribosylaminoformimino)-1-(5-phosphoribosyl)-imidazole-4-carboxamide. Phosphoribosyl-AMP + H2O <=> 5-(5-Phospho-D-ribosylaminoformimino)-1-(5-phosphoribosyl)-imidazole-4-carboxamide (R04037, EC 3.5.4.19). Catalysed by phosphoribosyl-AMP cyclohydrolase: CYCME_0303, hisI (CYCME_1378).
4. 5-(5-Phospho-D-ribosylaminoformimino)-1-(5-phosphoribosyl)-imidazole-4-carboxamide <=> N-(5'-Phospho-D-1'-ribulosylformimino)-5-amino-1-(5''-phospho-D-ribosyl)-4-imidazolecarboxamide (R04640, EC 5.3.1.16). Catalysed by phosphoribosylformimino-5-aminoimidazole carboxamide ribotide isomerase: CYCME_0305.
5. N-(5'-Phospho-D-1'-ribulosylformimino)-5-amino-1-(5''-phospho-D-ribosyl)-4-imidazolecarboxamide => D-erythro-1-(Imidazol-4-yl)glycerol 3-phosphate. N-(5'-Phospho-D-1'-ribulosylformimino)-5-amino-1-(5''-phospho-D-ribosyl)-4-imidazolecarboxamide + L-Glutamine <=> D-erythro-1-(Imidazol-4-yl)glycerol 3-phosphate + 1-(5'-Phosphoribosyl)-5-amino-4-imidazolecarboxamide + L-Glutamate (R04558, EC 4.3.2.10). Catalysed by imidazole glycerol-phosphate synthase subunit HisF: CYCME_0304; imidazole glycerol-phosphate synthase subunit HisH: CYCME_0306.
6. D-erythro-1-(Imidazol-4-yl)glycerol 3-phosphate => 3-(Imidazol-4-yl)-2-oxopropyl phosphate. D-erythro-1-(Imidazol-4-yl)glycerol 3-phosphate <=> 3-(Imidazol-4-yl)-2-oxopropyl phosphate + H2O (R03457, EC 4.2.1.19). Catalysed by imidazoleglycerol-phosphate dehydratase: CYCME_0307.
7. 3-(Imidazol-4-yl)-2-oxopropyl phosphate => L-Histidinol phosphate. L-Histidinol phosphate + 2-Oxoglutarate <=> 3-(Imidazol-4-yl)-2-oxopropyl phosphate + L-Glutamate (R03243, EC 2.6.1.9). Catalysed by histidinol-phosphate aminotransferase: hisC (CYCME_0828), CYCME_1910.
8. L-Histidinol phosphate => L-Histidinol. Reaction R03013. No gene is listed for this step.
9. L-Histidinol => L-Histidinal. L-Histidinol + NAD+ <=> L-Histidinal + NADH + H+ (R03012, EC 1.1.1.23). Catalysed by histidinol dehydrogenase: hisD (CYCME_0827).
10. L-Histidinal => L-Histidine. L-Histidinal + H2O + NAD+ <=> L-Histidine + NADH + H+ (R01163, EC 1.1.1.23). Catalysed by histidinol dehydrogenase: hisD.

[Reaction sequence 5]
1. Chorismate => Anthranilate. Chorismate + Ammonia <=> Anthranilate + Pyruvate + H2O (R00985, EC 4.1.3.27). Catalysed by anthranilate synthase component I: CYCME_0423; anthranilate synthase component II: CYCME_0424. Alternatively: Chorismate + L-Glutamine <=> Anthranilate + Pyruvate + L-Glutamate (R00986, EC 4.1.3.27). Catalysed by anthranilate synthase component I: CYCME_0423; anthranilate synthase component II: CYCME_0424.
2. Anthranilate => N-(5-Phospho-D-ribosyl)anthranilate. N-(5-Phospho-D-ribosyl)anthranilate + Diphosphate <=> Anthranilate + 5-Phospho-alpha-D-ribose 1-diphosphate (R01073, EC 2.4.2.18). Catalysed by anthranilate phosphoribosyltransferase: CYCME_0425.
3. N-(5-Phospho-D-ribosyl)anthranilate <=> 1-(2-Carboxyphenylamino)-1-deoxy-D-ribulose 5-phosphate (R03509, EC 5.3.1.24). Catalysed by phosphoribosylanthranilate isomerase: trpF (CYCME_1517).
4. 1-(2-Carboxyphenylamino)-1-deoxy-D-ribulose 5-phosphate => Indoleglycerol phosphate. 1-(2-Carboxyphenylamino)-1-deoxy-D-ribulose 5-phosphate <=> Indoleglycerol phosphate + CO2 + H2O (R03508, EC 4.1.1.48). Catalysed by indole-3-glycerol phosphate synthase: CYCME_0426.
5. Indoleglycerol phosphate => L-Tryptophan. L-Serine + Indoleglycerol phosphate <=> L-Tryptophan + D-Glyceraldehyde 3-phosphate + H2O (R02722, EC 4.2.1.20). Catalysed by tryptophan synthase alpha chain: trpA (CYCME_1515); tryptophan synthase beta chain: trpB (CYCME_1516), trpB2 (CYCME_2540).

[Reaction sequence 6]
1. L-Glutamate => N-Acetyl-L-glutamate. Acetyl-CoA + L-Glutamate <=> CoA + N-Acetyl-L-glutamate (R00259, EC 2.3.1.1). Catalysed by glutamate N-acetyltransferase / amino-acid N-acetyltransferase: argJ (CYCME_2272); amino-acid N-acetyltransferase: argA (CYCME_2389).
2. N-Acetyl-L-glutamate => N-Acetyl-L-glutamate 5-phosphate. ATP + N-Acetyl-L-glutamate <=> ADP + N-Acetyl-L-glutamate 5-phosphate (R02649, EC 2.7.2.8). Catalysed by acetylglutamate kinase: CYCME_0530.
3. N-Acetyl-L-glutamate 5-phosphate => N-Acetyl-L-glutamate 5-semialdehyde. N-Acetyl-L-glutamate 5-semialdehyde + Orthophosphate + NADP+ <=> N-Acetyl-L-glutamate 5-phosphate + NADPH + H+ (R03443, EC 1.2.1.38). Catalysed by N-acetyl-gamma-glutamyl-phosphate reductase: argC (CYCME_2419).
4. N-Acetyl-L-glutamate 5-semialdehyde => N-Acetylornithine. N-Acetylornithine + 2-Oxoglutarate <=> N-Acetyl-L-glutamate 5-semialdehyde + L-Glutamate (R02283, EC 2.6.1.11). Catalysed by acetylornithine/N-succinyldiaminopimelate aminotransferase: argD.
5. N-Acetylornithine => L-Ornithine. N-Acetylornithine + H2O <=> Acetate + L-Ornithine (R00669, EC 3.5.1.16). Catalysed by acetylornithine deacetylase: argE (CYCME_2388). Alternatively: N-Acetylornithine + L-Glutamate <=> L-Ornithine + N-Acetyl-L-glutamate (R02282, EC 2.3.1.35). Catalysed by glutamate N-acetyltransferase / amino-acid N-acetyltransferase: argJ.

[Reaction sequence 7]
1. Glycerone phosphate <=> D-Glyceraldehyde 3-phosphate. D-Glyceraldehyde 3-phosphate <=> Glycerone phosphate (R01015, EC 5.3.1.1). Catalysed by triosephosphate isomerase (TIM): tpiA (CYCME_1016).
2. D-Glyceraldehyde 3-phosphate <=> 3-Phospho-D-glyceroyl phosphate. D-Glyceraldehyde 3-phosphate + Orthophosphate + NAD+ <=> 3-Phospho-D-glyceroyl phosphate + NADH + H+ (R01061, EC 1.2.1.12). Catalysed by glyceraldehyde 3-phosphate dehydrogenase (phosphorylating): CYCME_0372, CYCME_2046.
3. 3-Phospho-D-glyceroyl phosphate <=> 3-Phospho-D-glycerate. ATP + 3-Phospho-D-glycerate <=> ADP + 3-Phospho-D-glyceroyl phosphate (R01512, EC 2.7.2.3). Catalysed by phosphoglycerate kinase: CYCME_0373.
4. 3-Phospho-D-glycerate <=> 2-Phospho-D-glycerate. 2-Phospho-D-glycerate <=> 3-Phospho-D-glycerate (R01518, EC 5.4.2.12). Catalysed by 2,3-bisphosphoglycerate-independent phosphoglycerate mutase: pgm (CYCME_0036).
5. 2-Phospho-D-glycerate <=> Phosphoenolpyruvate. 2-Phospho-D-glycerate <=> Phosphoenolpyruvate + H2O (R00658, EC 4.2.1.11). Catalysed by enolase 1/2/3: eno (CYCME_1568).
6. Phosphoenolpyruvate => Pyruvate. ATP + Pyruvate <=> ADP + Phosphoenolpyruvate (R00200, EC 2.7.1.40). Catalysed by pyruvate kinase: pykA (CYCME_1852).

[Reaction sequence 8]
1. L-Aspartate => 4-Phospho-L-aspartate. Reaction R00480 (lysC, lysC2), as in step 1 of reaction sequence 2.
2. 4-Phospho-L-aspartate => L-Aspartate 4-semialdehyde. Reaction R02291 (asd), as in step 2 of reaction sequence 2.
3. L-Aspartate 4-semialdehyde => L-Homoserine. L-Homoserine + NAD+ <=> L-Aspartate 4-semialdehyde + NADH + H+ (R01773, EC 1.1.1.3). Catalysed by homoserine dehydrogenase: thrA (CYCME_1556). Alternatively: L-Homoserine + NADP+ <=> L-Aspartate 4-semialdehyde + NADPH + H+ (R01775, EC 1.1.1.3). Catalysed by homoserine dehydrogenase: thrA.
4. L-Homoserine => O-Phospho-L-homoserine. ATP + L-Homoserine <=> ADP + O-Phospho-L-homoserine (R01771, EC 2.7.1.39). Catalysed by homoserine kinase type II: thrB (CYCME_2495).
5. O-Phospho-L-homoserine => L-Threonine. O-Phospho-L-homoserine + H2O <=> L-Threonine + Orthophosphate (R01466, EC 4.2.3.1). Catalysed by threonine synthase: thrC (CYCME_1555).

[Reaction sequence 9]
1. Pyruvate => (R)-2-Methylmalate. Acetyl-CoA + Pyruvate + H2O <=> (R)-2-Methylmalate + CoA (R07399, EC 2.3.3.21). Catalysed by (R)-citramalate synthase: leuA2 (CYCME_2324).
2. (R)-2-Methylmalate => 2-Methylmaleate. (R)-2-Methylmalate <=> 2-Methylmaleate + H2O (R03896, EC 4.2.1.35). Catalysed by 3-isopropylmalate/(R)-2-methylmalate dehydratase large subunit: leuC (CYCME_2326); 3-isopropylmalate/(R)-2-methylmalate dehydratase small subunit: leuD (CYCME_2325).
3. 2-Methylmaleate => D-erythro-3-Methylmalate. 2-Methylmaleate + H2O <=> D-erythro-3-Methylmalate (R03898, EC 4.2.1.35). Catalysed by 3-isopropylmalate/(R)-2-methylmalate dehydratase large subunit: leuC; 3-isopropylmalate/(R)-2-methylmalate dehydratase small subunit: leuD.
4. D-erythro-3-Methylmalate => 2-Oxobutanoate. 2-Oxobutanoate + CO2 + NADH + H+ <=> D-erythro-3-Methylmalate + NAD+ (R00994, EC 1.1.1.85). Catalysed by 3-isopropylmalate dehydrogenase: leuB (CYCME_2323).

[Reaction sequence 10]
1. 3-Phospho-D-glycerate <=> 3-Phosphonooxypyruvate. 3-Phospho-D-glycerate + NAD+ <=> 3-Phosphonooxypyruvate + NADH + H+ (R01513, EC 1.1.1.95). Catalysed by D-3-phosphoglycerate dehydrogenase / 2-oxoglutarate reductase: serA (CYCME_1912).
2. 3-Phosphonooxypyruvate <=> O-Phospho-L-serine. O-Phospho-L-serine + 2-Oxoglutarate <=> 3-Phosphonooxypyruvate + L-Glutamate (R04173, EC 2.6.1.52). Catalysed by phosphoserine aminotransferase: serC (CYCME_1913).
3. O-Phospho-L-serine => L-Serine. O-Phospho-L-serine + H2O <=> L-Serine + Orthophosphate (R00582, EC 3.1.3.3). Catalysed by phosphoserine phosphatase: serB (CYCME_1656).

[Reaction sequence 11]
1. Oxaloacetate + Acetyl-CoA => Citrate. Citrate + CoA <=> Acetyl-CoA + H2O + Oxaloacetate (R00351, EC 2.3.3.1, 2.3.3.5). Catalysed by citrate synthase: CYCME_0053, CYCME_1041, gltA (CYCME_1240); 2-methylcitrate synthase: prpC (CYCME_2405).
2. Citrate => Isocitrate. Citrate <=> cis-Aconitate + H2O (R01325, EC 4.2.1.3). Catalysed by aconitate hydratase 2 / 2-methylisocitrate dehydratase: acnB (CYCME_1506). Then: Isocitrate <=> cis-Aconitate + H2O (R01900, EC 4.2.1.3). Catalysed by aconitate hydratase 2 / 2-methylisocitrate dehydratase: acnB. Alternatively: Citrate <=> Isocitrate (R01324, EC 4.2.1.3). Catalysed by aconitate hydratase 2 / 2-methylisocitrate dehydratase: acnB.
3. Isocitrate => 2-Oxoglutarate. Isocitrate + NADP+ <=> Oxalosuccinate + NADPH + H+ (R01899, EC 1.1.1.42). Catalysed by isocitrate dehydrogenase: icd (CYCME_0890). Then: Oxalosuccinate <=> 2-Oxoglutarate + CO2 (R00268, EC 1.1.1.42). Catalysed by isocitrate dehydrogenase: icd. Alternatively: Isocitrate + NADP+ <=> 2-Oxoglutarate + CO2 + NADPH + H+ (R00267, EC 1.1.1.42). Catalysed by isocitrate dehydrogenase: icd.

[Reaction sequence 12]
1. L-Glutamate => L-Glutamyl 5-phosphate. ATP + L-Glutamate <=> ADP + L-Glutamyl 5-phosphate (R00239, EC 2.7.2.11). Catalysed by glutamate 5-kinase: proB (CYCME_2041).
2. L-Glutamyl 5-phosphate => L-Glutamate 5-semialdehyde. L-Glutamate 5-semialdehyde + Orthophosphate + NADP+ <=> L-Glutamyl 5-phosphate + NADPH + H+ (R03313, EC 1.2.1.41). Catalysed by glutamate-5-semialdehyde dehydrogenase: proA (CYCME_0800).
3. L-Glutamate 5-semialdehyde => (S)-1-Pyrroline-5-carboxylate. L-Glutamate 5-semialdehyde <=> (S)-1-Pyrroline-5-carboxylate + H2O (R03314). Non-enzymatic.
4. (S)-1-Pyrroline-5-carboxylate => L-Proline. L-Proline + NADP+ <=> (S)-1-Pyrroline-5-carboxylate + NADPH + H+ (R01251, EC 1.5.1.2). Catalysed by pyrroline-5-carboxylate reductase: proC (CYCME_0076).

[Reaction sequence 13]
1. Carbamoyl phosphate + L-Ornithine => L-Citrulline. Carbamoyl phosphate + L-Ornithine <=> Orthophosphate + L-Citrulline (R01398, EC 2.1.3.3). Catalysed by ornithine carbamoyltransferase: argF (CYCME_2385).
2. L-Citrulline + L-Aspartate => N-(L-Arginino)succinate. ATP + L-Citrulline + L-Aspartate <=> AMP + Diphosphate + N-(L-Arginino)succinate (R01954, EC 6.3.4.5). Catalysed by argininosuccinate synthase: CYCME_0537.
3. N-(L-Arginino)succinate => L-Arginine + Fumarate. N-(L-Arginino)succinate <=> Fumarate + L-Arginine (R01086, EC 4.3.2.1). Catalysed by argininosuccinate lyase: CYCME_0345.

[Reaction sequence 14]
1. L-Serine => O-Acetyl-L-serine. L-Serine + Acetyl-CoA <=> O-Acetyl-L-serine + CoA (R00586, EC 2.3.1.30). Catalysed by serine O-acetyltransferase: CYCME_1166, cysE (CYCME_1416).
2. O-Acetyl-L-serine + Hydrogen sulfide => L-Cysteine. O-Acetyl-L-serine + Hydrogen sulfide <=> L-Cysteine + Acetate (R00897, EC 2.5.1.47). Catalysed by cysteine synthase: cysK (CYCME_0845).

[Reaction sequence 15 (genes listed for only part of it)]
1. L-Aspartate => 4-Phospho-L-aspartate. Reaction R00480 (lysC, lysC2), as in step 1 of reaction sequence 2.
2. 4-Phospho-L-aspartate => L-Aspartate 4-semialdehyde. Reaction R02291 (asd), as in step 2 of reaction sequence 2.
3. L-Aspartate 4-semialdehyde => L-Homoserine. Reaction R01773 (thrA), as in step 3 of reaction sequence 8. Alternatively: Reaction R01775 (thrA), as in step 3 of reaction sequence 8.
4. L-Homoserine => O-Succinyl-L-homoserine. Succinyl-CoA + L-Homoserine <=> CoA + O-Succinyl-L-homoserine (R01777, EC 2.3.1.46). Catalysed by homoserine O-acetyltransferase/O-succinyltransferase: metX (CYCME_0043).
5. O-Succinyl-L-homoserine => L-Cystathionine. Reaction R03260. No gene is listed for this step.
6. From the product of step 3: L-Homoserine => O-Phospho-L-homoserine. Reaction R01771 (thrB), as in step 4 of reaction sequence 8.
7. O-Phospho-L-homoserine => L-Cystathionine. Reaction R13363. No gene is listed for this step.
8. L-Cystathionine => L-Homocysteine. Reaction R01286. No gene is listed for this step.
9. L-Homocysteine => L-Methionine. 5-Methyltetrahydrofolate + L-Homocysteine <=> Tetrahydrofolate + L-Methionine (R00946, EC 2.1.1.13). Catalysed by 5-methyltetrahydrofolate--homocysteine methyltransferase: metH (CYCME_0546). Alternatively: 5-Methyltetrahydropteroyltri-L-glutamate + L-Homocysteine <=> Tetrahydropteroyltri-L-glutamate + L-Methionine (R04405, EC 2.1.1.14). Catalysed by 5-methyltetrahydropteroyltriglutamate--homocysteine methyltransferase: metE (CYCME_1690).

[Reaction sequence 16 (genes listed for only part of it)]
1. D-Fructose 6-phosphate + D-Glyceraldehyde 3-phosphate <=> D-Erythrose 4-phosphate + D-Xylulose 5-phosphate (R01067, EC 2.2.1.1). Catalysed by transketolase: CYCME_0371.
2. D-Erythrose 4-phosphate + D-Fructose 6-phosphate <=> Sedoheptulose 7-phosphate + D-Glyceraldehyde 3-phosphate. Reaction R08575. No gene is listed for this step.
3. Sedoheptulose 7-phosphate + D-Glyceraldehyde 3-phosphate <=> D-Ribose 5-phosphate + D-Xylulose 5-phosphate (R01641, EC 2.2.1.1). Catalysed by transketolase: CYCME_0371.
4. D-Xylulose 5-phosphate <=> D-Ribulose 5-phosphate. D-Ribulose 5-phosphate <=> D-Xylulose 5-phosphate (R01529, EC 5.1.3.1). Catalysed by ribulose-phosphate 3-epimerase: CYCME_0421.
5. D-Ribulose 5-phosphate <=> D-Ribose 5-phosphate. D-Ribose 5-phosphate <=> D-Ribulose 5-phosphate (R01056, EC 5.3.1.6). Catalysed by ribose 5-phosphate isomerase A: CYCME_0471.

[Reaction sequence 17]
1. Chorismate <=> Prephenate (R01715, EC 5.4.99.5). Catalysed by chorismate mutase / prephenate dehydratase: pheA (CYCME_1911).
2. Prephenate => 3-(4-Hydroxyphenyl)pyruvate. Prephenate + NAD+ <=> 3-(4-Hydroxyphenyl)pyruvate + CO2 + NADH + H+ (R01728, EC 1.3.1.12). Catalysed by prephenate dehydrogenase: tyrA (CYCME_1909).
3. 3-(4-Hydroxyphenyl)pyruvate => L-Tyrosine. L-Tyrosine + 2-Oxoglutarate <=> 3-(4-Hydroxyphenyl)pyruvate + L-Glutamate (R00734, EC 2.6.1.1, 2.6.1.9). Catalysed by aspartate aminotransferase: aspC2 (CYCME_1822); histidinol-phosphate aminotransferase: hisC, CYCME_1910.

[Reaction sequence 18 (genes listed for only part of it)]
1. D-Ribulose 5-phosphate + Formaldehyde <=> D-arabino-Hex-3-ulose 6-phosphate. Reaction R05338. No gene is listed for this step.
2. D-arabino-Hex-3-ulose 6-phosphate <=> D-Fructose 6-phosphate. Reaction R05339. No gene is listed for this step.
3. D-Fructose 6-phosphate <=> D-Fructose 1,6-bisphosphate. ATP + D-Fructose 6-phosphate <=> ADP + D-Fructose 1,6-bisphosphate (R00756, EC 2.7.1.11). Catalysed by ATP-dependent phosphofructokinase / diphosphate-dependent phosphofructokinase: CYCME_0393.
4. D-Fructose 1,6-bisphosphate <=> D-Glyceraldehyde 3-phosphate. D-Fructose 1,6-bisphosphate <=> Glycerone phosphate + D-Glyceraldehyde 3-phosphate (R01068, EC 4.1.2.13). Catalysed by fructose-bisphosphate aldolase, class II: fbaA (CYCME_1977).

[Further reactions]
N-Acetyl-L-citrulline => L-Citrulline. N-Acetyl-L-citrulline + H2O <=> Acetate + L-Citrulline (R09107, EC 3.5.1.16). Catalysed by acetylornithine deacetylase: argE.
L-Methionine => S-Adenosyl-L-methionine. Orthophosphate + Diphosphate + S-Adenosyl-L-methionine <=> ATP + L-Methionine + H2O (R00177, EC 2.5.1.6). Catalysed by S-adenosylmethionine synthetase: CYCME_0262.
Prephenate => Phenylpyruvate. Prephenate <=> Phenylpyruvate + H2O + CO2 (R01373, EC 4.2.1.51). Catalysed by chorismate mutase / prephenate dehydratase: pheA.
Phenylpyruvate => L-Phenylalanine. L-Phenylalanine + 2-Oxoglutarate <=> Phenylpyruvate + L-Glutamate (R00694, EC 2.6.1.1, 2.6.1.9). Catalysed by aspartate aminotransferase: aspC2; histidinol-phosphate aminotransferase: hisC, CYCME_1910.
L-Arogenate => L-Phenylalanine. L-Arogenate <=> L-Phenylalanine + H2O + CO2 (R00691, EC 4.2.1.51). Catalysed by chorismate mutase / prephenate dehydratase: pheA.
D-Ribose 5-phosphate => 5-Phospho-alpha-D-ribose 1-diphosphate. ATP + D-Ribose 5-phosphate <=> AMP + 5-Phospho-alpha-D-ribose 1-diphosphate (R01049, EC 2.7.6.1). Catalysed by ribose-phosphate pyrophosphokinase: CYCME_0724.
N6-(L-1,3-Dicarboxypropyl)-L-lysine => L-Lysine. N6-(L-1,3-Dicarboxypropyl)-L-lysine + NAD+ + H2O <=> L-Lysine + 2-Oxoglutarate + NADH + H+ (R00715, EC 1.5.1.7). Catalysed by saccharopine dehydrogenase (NAD+, L-lysine forming): CYCME_0978.
L-Aspartate 4-semialdehyde => L-2,4-Diaminobutanoate. L-Glutamate + L-Aspartate 4-semialdehyde <=> 2-Oxoglutarate + L-2,4-Diaminobutanoate (R06977, EC 2.6.1.76). Catalysed by diaminobutyrate-2-oxoglutarate transaminase: CYCME_1710.
3-Methyl-2-oxobutanoic acid => alpha-Isopropylmalate. alpha-Isopropylmalate + CoA <=> Acetyl-CoA + 3-Methyl-2-oxobutanoic acid + H2O (R01213, EC 2.3.3.13). Catalysed by 2-isopropylmalate synthase: leuA (CYCME_0994).
alpha-Isopropylmalate => (2R,3S)-3-Isopropylmalate. (2R,3S)-3-Isopropylmalate <=> alpha-Isopropylmalate (R10170, EC 4.2.1.33). Catalysed by 3-isopropylmalate/(R)-2-methylmalate dehydratase large subunit: leuC; 3-isopropylmalate/(R)-2-methylmalate dehydratase small subunit: leuD.
(2R,3S)-3-Isopropylmalate => 4-Methyl-2-oxopentanoate. (2R,3S)-3-Isopropylmalate + NAD+ <=> 4-Methyl-2-oxopentanoate + CO2 + NADH + H+ (R10052, EC 1.1.1.85). Catalysed by 3-isopropylmalate dehydrogenase: leuB.
L-Aspartate <=> Oxaloacetate. L-Aspartate + 2-Oxoglutarate <=> Oxaloacetate + L-Glutamate (R00355, EC 2.6.1.1). Catalysed by aspartate aminotransferase: aspC2.
L-Glutamate => L-Glutamine. ATP + L-Glutamate + Ammonia <=> ADP + Orthophosphate + L-Glutamine (R00253, EC 6.3.1.2). Catalysed by glutamine synthetase: glnA (CYCME_0026).
L-Glutamine => L-Glutamate. 2 L-Glutamate + NADP+ <=> L-Glutamine + 2-Oxoglutarate + NADPH + H+ (R00114, EC 1.4.1.13). Catalysed by glutamate synthase (NADPH) large chain: gltB (CYCME_0063); glutamate synthase (NADPH) small chain: gltD (CYCME_0064).
Glycine <=> L-Serine. 5,10-Methylenetetrahydrofolate + Glycine + H2O <=> Tetrahydrofolate + L-Serine (R00945, EC 2.1.2.1). Catalysed by glycine hydroxymethyltransferase: glyA (CYCME_0868).
(S)-1-Pyrroline-5-carboxylate => L-Proline. L-Proline + NAD+ <=> (S)-1-Pyrroline-5-carboxylate + NADH + H+ (R01248, EC 1.5.1.2). Catalysed by pyrroline-5-carboxylate reductase: proC.
O-Phospho-L-serine => L-Cysteine. O-Phospho-L-serine + Hydrogen sulfide <=> L-Cysteine + Orthophosphate (R07274, EC 2.5.1.47). Catalysed by cysteine synthase: cysK.
O-Acetyl-L-serine => S-Sulfo-L-cysteine. O-Acetyl-L-serine + Thiosulfate <=> S-Sulfo-L-cysteine + Acetate (R03132, EC 2.5.1.144). Catalysed by S-sulfo-L-cysteine synthase (O-acetyl-L-serine-dependent): cysM (CYCME_1752).
L-Histidinol => L-Histidine. L-Histidinol + 2 NAD+ + H2O <=> L-Histidine + 2 NADH + 2 H+ (R01158, EC 1.1.1.23). Catalysed by histidinol dehydrogenase: hisD.
L-Leucine <=> 4-Methyl-2-oxopentanoate. L-Leucine + 2-Oxoglutarate <=> 4-Methyl-2-oxopentanoate + L-Glutamate (R01090, EC 2.6.1.42). Catalysed by branched-chain amino acid aminotransferase: ilvE.

This pathway is Biosynthesis of amino acids - Cycloclasticus zancles.
KEGG pathway cza01230
Class: Pathway map

[Modules complete in this genome]
Valine/isoleucine biosynthesis, pyruvate => valine / 2-oxobutanoate => isoleucine (M00019)
Serine biosynthesis, glycerate-3P => serine (M00020)
Cysteine biosynthesis, serine => cysteine (M00021)
Shikimate pathway, phosphoenolpyruvate + erythrose-4P => chorismate (M00022)
Tryptophan biosynthesis, chorismate => tryptophan (M00023)
Histidine biosynthesis, PRPP => histidine (M00026)
Ornithine biosynthesis, glutamate => ornithine (M00028)
Ectoine biosynthesis, aspartate => ectoine (M00033)
Citrate cycle, first carbon oxidation, oxaloacetate => 2-oxoglutarate (M00010)
Glycolysis, core module involving three-carbon compounds (M00002)
PRPP biosynthesis, ribose-5P => PRPP (M00005)
Proline biosynthesis, glutamate => proline (M00015)
Lysine biosynthesis, succinyl-DAP pathway, aspartate => lysine (M00016)
Threonine biosynthesis, aspartate => homoserine => threonine (M00018)
Isoleucine biosynthesis, pyruvate => 2-oxobutanoate (M00535)
Leucine biosynthesis, 2-oxoisovalerate => 2-oxoisocaproate (M00432)
Arginine biosynthesis, ornithine => arginine (M00844)
